Model Exported from COBRA Toolbox (hongzhonglu/yeast_GEM_multi_omics_analysis): Phenylalanine metabolism
Organism: Saccharomyces cerevisiae S288C
4 reactions and 7 genes.

reaction | equation | compartment | EC | gene rule | PMID
aldehyde dehydrogenase (2-phenylethanol, NAD) | H+ + NADH + phenylacetaldehyde => 2-phenylethanol + NAD | cytoplasm | - | ADH5 or SFA1 or ADH1 | -
aldehyde dehydrogenase (2-phenylethanol, NAD) | H+ + NADH + phenylacetaldehyde => 2-phenylethanol + NAD | cytoplasm | - | ADH4 or ADH3 | -
aldehyde dehydrogenase (2-phenylethanol, NADP) | H+ + NADPH + phenylacetaldehyde => 2-phenylethanol + NADP(+) | cytoplasm | - | ADH7 or ADH6 | -
R06790 | H+ + phenylacetic acid => 4-hydroxyphenyl acetate | cytoplasm | - | - | -